S35_minglc_871_04-11-2021 (andreas-wagner-uzh/community-assembly-2022): beta-Alanine metabolism
Organism: an organism or community that the file does not name
4 reactions.
The model file names no subsystems; reactions are grouped by the subsystem or pathway that their identifiers have in BiGG, VMH, KEGG or MetaCyc, so a group may be only a fragment of its pathway.

- CoA + 3hpp <=> H2O + 3-Hydroxypropanoyl-CoA in the cytosol. rxn02261, no gene assigned.
- 3-Hydroxypropanoyl-CoA <=> H2O + Acrylyl-CoA in the cytosol. 3-Hydroxypropionyl-CoA hydro-lyase, no gene assigned.
- NADH + H+ + Malonate => H2O + NAD + 3-Oxopropanoate in the cytosol. 3-Oxopropanoate:NAD+ oxidoreductase, no gene assigned.
- H2O + beta-Alanyl-L-lysine => L-Lysine + ala-B in the cytosol. beta-Alanyl-L-lysine hydrolase, no gene assigned.